Transport, extracellular in Lachnoclostridium nov ERR2230109
Subsystem of AGORA2 Lachnoclostridium nov ERR2230109, a genome-scale metabolic model of Lachnoclostridium nov ERR2230109, version 2.01. It holds 116 reactions and 100 genes.
Reactions are grouped by the subsystem they have in other AGORA2 strains.

1. meso-2,6-Diaminoheptanedioate transport via proton symport, reversible (26DAPt2r)
   meso-2,6-Diaminoheptanedioate [extracellular] + H+ [extracellular] <-> meso-2,6-Diaminoheptanedioate [cytoplasm] + H+ [cytoplasm]

2. Acetaldehyde Reversible Transport (ACALDt)
   Acetaldehyde [extracellular] <-> Acetaldehyde [cytoplasm]

3. N-Acetyl-D-glucosamine transport via PEP:Pyr PTS (ACGApts), EC 2.7.1.69
   N-acetyl-D-glucosamine [extracellular] + Phosphoenolpyruvate [cytoplasm] -> N-acetyl-D-glucosamine 6-phosphate(2-) [cytoplasm] + Pyruvate [cytoplasm]
   Genes: (ERR2230109.contigs.RAST.CDS.1553 or ERR2230109.contigs.RAST.CDS.2190) and unknown genes

4. acetate transporter (ACtr)
   Acetate [extracellular] <-> Acetate [cytoplasm]

5. Adenosylcobalamin transport via ABC system (ADOCBLabc)
   Adenosylcobalamin [extracellular] + ATP [cytoplasm] + H2O [cytoplasm] -> Adenosylcobalamin [cytoplasm] + ADP [cytoplasm] + H+ [cytoplasm] + phosphate [cytoplasm]
   Genes: ERR2230109.contigs.RAST.CDS.1042 and ERR2230109.contigs.RAST.CDS.1040 and ERR2230109.contigs.RAST.CDS.1041

6. L-alanyl-L-aspartate transport via ABC system (ALAASPabc)
   L-alanyl-L-aspartate [extracellular] + ATP [cytoplasm] + H2O [cytoplasm] -> ADP [cytoplasm] + L-alanyl-L-aspartate [cytoplasm] + H+ [cytoplasm] + phosphate [cytoplasm]
   Genes: ERR2230109.contigs.RAST.CDS.2470 or ERR2230109.contigs.RAST.CDS.233 or ERR2230109.contigs.RAST.CDS.2462 or ERR2230109.contigs.RAST.CDS.231 or ERR2230109.contigs.RAST.CDS.2464 or ERR2230109.contigs.RAST.CDS.2471 or ERR2230109.contigs.RAST.CDS.232 or ERR2230109.contigs.RAST.CDS.2469 or ERR2230109.contigs.RAST.CDS.559 or ERR2230109.contigs.RAST.CDS.229 or ERR2230109.contigs.RAST.CDS.2465

7. L-alanyl-L-glutamine transport via ABC system (ALAGLNabc)
   L-alanyl-L-glutamine [extracellular] + ATP [cytoplasm] + H2O [cytoplasm] -> ADP [cytoplasm] + L-alanyl-L-glutamine [cytoplasm] + H+ [cytoplasm] + phosphate [cytoplasm]
   Genes: ERR2230109.contigs.RAST.CDS.2470 or ERR2230109.contigs.RAST.CDS.233 or ERR2230109.contigs.RAST.CDS.231 or ERR2230109.contigs.RAST.CDS.2462 or ERR2230109.contigs.RAST.CDS.2464 or ERR2230109.contigs.RAST.CDS.2471 or ERR2230109.contigs.RAST.CDS.232 or ERR2230109.contigs.RAST.CDS.2469 or ERR2230109.contigs.RAST.CDS.2465 or ERR2230109.contigs.RAST.CDS.229 or ERR2230109.contigs.RAST.CDS.559

8. L-alanyl-L-glutamate transport via ABC system (ALAGLUabc)
   L-alanyl-L-glutamate [extracellular] + ATP [cytoplasm] + H2O [cytoplasm] -> ADP [cytoplasm] + L-alanyl-L-glutamate [cytoplasm] + H+ [cytoplasm] + phosphate [cytoplasm]
   Genes: ERR2230109.contigs.RAST.CDS.233 or ERR2230109.contigs.RAST.CDS.2470 or ERR2230109.contigs.RAST.CDS.2462 or ERR2230109.contigs.RAST.CDS.231 or ERR2230109.contigs.RAST.CDS.232 or ERR2230109.contigs.RAST.CDS.2464 or ERR2230109.contigs.RAST.CDS.2471 or ERR2230109.contigs.RAST.CDS.2469 or ERR2230109.contigs.RAST.CDS.559 or ERR2230109.contigs.RAST.CDS.229 or ERR2230109.contigs.RAST.CDS.2465

9. L-alanylglycine transport via ABC system (ALAGLYabc)
   L-alanylglycine [extracellular] + ATP [cytoplasm] + H2O [cytoplasm] -> ADP [cytoplasm] + L-alanylglycine [cytoplasm] + H+ [cytoplasm] + phosphate [cytoplasm]
   Genes: ERR2230109.contigs.RAST.CDS.233 or ERR2230109.contigs.RAST.CDS.2470 or ERR2230109.contigs.RAST.CDS.231 or ERR2230109.contigs.RAST.CDS.2462 or ERR2230109.contigs.RAST.CDS.2471 or ERR2230109.contigs.RAST.CDS.2464 or ERR2230109.contigs.RAST.CDS.232 or ERR2230109.contigs.RAST.CDS.2469 or ERR2230109.contigs.RAST.CDS.559 or ERR2230109.contigs.RAST.CDS.229 or ERR2230109.contigs.RAST.CDS.2465

10. L-alanyl-L-histidine transport via ABC system (ALAHISabc)
   L-alanyl-L-histidine [extracellular] + ATP [cytoplasm] + H2O [cytoplasm] -> ADP [cytoplasm] + L-alanyl-L-histidine [cytoplasm] + H+ [cytoplasm] + phosphate [cytoplasm]
   Genes: ERR2230109.contigs.RAST.CDS.233 or ERR2230109.contigs.RAST.CDS.2470 or ERR2230109.contigs.RAST.CDS.231 or ERR2230109.contigs.RAST.CDS.2462 or ERR2230109.contigs.RAST.CDS.2464 or ERR2230109.contigs.RAST.CDS.2471 or ERR2230109.contigs.RAST.CDS.232 or ERR2230109.contigs.RAST.CDS.2469 or ERR2230109.contigs.RAST.CDS.229 or ERR2230109.contigs.RAST.CDS.559 or ERR2230109.contigs.RAST.CDS.2465

11. L-alanyl-L-leucine transport via ABC system (ALALEUabc)
   L-alanyl-L-leucine [extracellular] + ATP [cytoplasm] + H2O [cytoplasm] -> ADP [cytoplasm] + L-alanyl-L-leucine [cytoplasm] + H+ [cytoplasm] + phosphate [cytoplasm]
   Genes: ERR2230109.contigs.RAST.CDS.233 or ERR2230109.contigs.RAST.CDS.2470 or ERR2230109.contigs.RAST.CDS.2462 or ERR2230109.contigs.RAST.CDS.231 or ERR2230109.contigs.RAST.CDS.2464 or ERR2230109.contigs.RAST.CDS.2471 or ERR2230109.contigs.RAST.CDS.232 or ERR2230109.contigs.RAST.CDS.2469 or ERR2230109.contigs.RAST.CDS.559 or ERR2230109.contigs.RAST.CDS.229 or ERR2230109.contigs.RAST.CDS.2465

12. L-alanyl-L-threonine transport via ABC system (ALATHRabc)
   L-alanyl-L-threonine [extracellular] + ATP [cytoplasm] + H2O [cytoplasm] -> ADP [cytoplasm] + L-alanyl-L-threonine [cytoplasm] + H+ [cytoplasm] + phosphate [cytoplasm]
   Genes: ERR2230109.contigs.RAST.CDS.233 or ERR2230109.contigs.RAST.CDS.2470 or ERR2230109.contigs.RAST.CDS.231 or ERR2230109.contigs.RAST.CDS.2462 or ERR2230109.contigs.RAST.CDS.2471 or ERR2230109.contigs.RAST.CDS.2464 or ERR2230109.contigs.RAST.CDS.232 or ERR2230109.contigs.RAST.CDS.2469 or ERR2230109.contigs.RAST.CDS.2465 or ERR2230109.contigs.RAST.CDS.229 or ERR2230109.contigs.RAST.CDS.559

13. Alanine-Sodium symporter (ALAt4r)
   L-alanine [extracellular] + Sodium [extracellular] <-> L-alanine [cytoplasm] + Sodium [cytoplasm]
   Genes: ERR2230109.contigs.RAST.CDS.2360 or ERR2230109.contigs.RAST.CDS.110 or ERR2230109.contigs.RAST.CDS.2153

14. arbutin transport via PEP:Pyr PTS (ARBTpts)
   Arbutin [extracellular] + Phosphoenolpyruvate [cytoplasm] -> Arbutin 6-phosphate [cytoplasm] + Pyruvate [cytoplasm]
   Genes: (ERR2230109.contigs.RAST.CDS.1553 or ERR2230109.contigs.RAST.CDS.2190) and unknown genes

15. L-arabinose transport via ABC system (ARBabc), EC 3.6.3.17
   L-arabinose [extracellular] + ATP [cytoplasm] + H2O [cytoplasm] -> ADP [cytoplasm] + L-arabinose [cytoplasm] + H+ [cytoplasm] + phosphate [cytoplasm]
   Genes: unknown genes and ERR2230109.contigs.RAST.CDS.1456) or ERR2230109.contigs.RAST.CDS.1454 or ERR2230109.contigs.RAST.CDS.1791

16. arsenobetaine transport in via proton symport (ARSENBt2)
   Arsenobetaine [extracellular] + H+ [extracellular] <-> Arsenobetaine [cytoplasm] + H+ [cytoplasm]
   Genes: ERR2230109.contigs.RAST.CDS.2894

17. Biotin transport via ABC system (BTNabc)
   ATP [cytoplasm] + Biotin [extracellular] + H2O [cytoplasm] -> ADP [cytoplasm] + Biotin [cytoplasm] + H+ [cytoplasm] + phosphate [cytoplasm]
   Genes: ERR2230109.contigs.RAST.CDS.2168

18. butanesulfonate transport via ABC system (BUTSO3abc)
   ATP [cytoplasm] + butanesulfonate [extracellular] + H2O [cytoplasm] -> ADP [cytoplasm] + butanesulfonate [cytoplasm] + H+ [cytoplasm] + phosphate [cytoplasm]
   Genes: unknown genes and ERR2230109.contigs.RAST.CDS.1771

19. Calcium transport via proton antiport, irreversible (CAt4i)
   calcium(2+) [extracellular] + H+ [cytoplasm] -> calcium(2+) [cytoplasm] + H+ [extracellular]

20. Cob(1)alamin transport via ABC system (CBL1abc), EC 3.6.3.33
   ATP [cytoplasm] + Cob(I)alamin [extracellular] + H2O [cytoplasm] -> ADP [cytoplasm] + Cob(I)alamin [cytoplasm] + H+ [cytoplasm] + phosphate [cytoplasm]
   Genes: unknown gene and ERR2230109.contigs.RAST.CDS.1041 and ERR2230109.contigs.RAST.CDS.1042 and ERR2230109.contigs.RAST.CDS.1040

21. Cob(II)alamin transport via ABC system (CBL2abc)
   ATP [cytoplasm] + Cob(II)alamin [extracellular] + H2O [cytoplasm] -> ADP [cytoplasm] + Cob(II)alamin [cytoplasm] + H+ [cytoplasm] + phosphate [cytoplasm]
   Genes: ERR2230109.contigs.RAST.CDS.1041 and ERR2230109.contigs.RAST.CDS.1040 and ERR2230109.contigs.RAST.CDS.1042

22. cadmium transport out via ABC system (CD2abc1), EC 3.6.3.3, 3.6.3.46
   ATP [cytoplasm] + Cadmium [cytoplasm] + H2O [cytoplasm] -> ADP [cytoplasm] + Cadmium [extracellular] + H+ [cytoplasm] + phosphate [cytoplasm]
   Genes: ERR2230109.contigs.RAST.CDS.658 or ERR2230109.contigs.RAST.CDS.2148 or ERR2230109.contigs.RAST.CDS.657 or ERR2230109.contigs.RAST.CDS.2983

23. L-cysteinylglycine transport via ABC system (CGLYabc)
   ATP [cytoplasm] + L-cysteinylglycine [extracellular] + H2O [cytoplasm] -> ADP [cytoplasm] + L-cysteinylglycine [cytoplasm] + H+ [cytoplasm] + phosphate [cytoplasm]
   Genes: ERR2230109.contigs.RAST.CDS.233 or ERR2230109.contigs.RAST.CDS.2470 or ERR2230109.contigs.RAST.CDS.2462 or ERR2230109.contigs.RAST.CDS.231 or ERR2230109.contigs.RAST.CDS.2471 or ERR2230109.contigs.RAST.CDS.2464 or ERR2230109.contigs.RAST.CDS.232 or ERR2230109.contigs.RAST.CDS.2469 or ERR2230109.contigs.RAST.CDS.229 or ERR2230109.contigs.RAST.CDS.559 or ERR2230109.contigs.RAST.CDS.2465

24. CO2 Transporter via Diffusion (CO2t)
   CO2 [extracellular] <-> CO2 [cytoplasm]

25. cobalt transport in/out via permease (no H+) (COBALTt5)
   Co2+ [cytoplasm] <-> Co2+ [extracellular]

26. chromate transport out via proton antiport (CRO4t3)
   chromate [cytoplasm] + H+ [extracellular] <-> chromate [extracellular] + H+ [cytoplasm]
   Genes: ERR2230109.contigs.RAST.CDS.2928 or ERR2230109.contigs.RAST.CDS.2927

27. Fatty acid (dodecanoate) transport via facilitated irreversible diffusion (DDCAt)
   laurate [extracellular] <-> laurate [cytoplasm]

28. Deoxyribose transport via ABC system (DRIBabc)
   ATP [cytoplasm] + 2-deoxy-D-ribose [extracellular] + H2O [cytoplasm] -> ADP [cytoplasm] + 2-deoxy-D-ribose [cytoplasm] + H+ [cytoplasm] + phosphate [cytoplasm]
   Genes: unknown genes and ERR2230109.contigs.RAST.CDS.2569 and (ERR2230109.contigs.RAST.CDS.1593 or ERR2230109.contigs.RAST.CDS.2568)

29. ethanesulfonate transport via ABC system (ETHSO3abc)
   ATP [cytoplasm] + ethanesulfonate [extracellular] + H2O [cytoplasm] -> ADP [cytoplasm] + ethanesulfonate [cytoplasm] + H+ [cytoplasm] + phosphate [cytoplasm]
   Genes: ERR2230109.contigs.RAST.CDS.1771 and unknown genes

30. ethanol reversible transport via proton symport (ETOHt2r)
   Ethanol [extracellular] + H+ [extracellular] <-> Ethanol [cytoplasm] + H+ [cytoplasm]

31. iron (II) transport via ABC system (FE2abc)
   ATP [cytoplasm] + Fe2+ [extracellular] + H2O [cytoplasm] -> ADP [cytoplasm] + Fe2+ [cytoplasm] + H+ [cytoplasm] + phosphate [cytoplasm]
   Genes: ERR2230109.contigs.RAST.CDS.880 or ERR2230109.contigs.RAST.CDS.3026

32. iron (III) transport via ABC system (FE3abc), EC 3.6.3.30
   ATP [cytoplasm] + Fe3+ [extracellular] + H2O [cytoplasm] -> ADP [cytoplasm] + Fe3+ [cytoplasm] + H+ [cytoplasm] + phosphate [cytoplasm]

33. Folate Transport via Proton Symport (FOLt)
   Folate [extracellular] + H+ [extracellular] <-> Folate [cytoplasm] + H+ [cytoplasm]

34. formate transport via diffusion (FORt)
   Formate [extracellular] <-> Formate [cytoplasm]

35. D-fructose transport via PEP:Pyr PTS (FRUpts)
   D-Fructose [extracellular] + Phosphoenolpyruvate [cytoplasm] -> D-Fructose 1-phosphate [cytoplasm] + Pyruvate [cytoplasm]
   Genes: ERR2230109.contigs.RAST.CDS.2803 and (ERR2230109.contigs.RAST.CDS.1553 or ERR2230109.contigs.RAST.CDS.2190) and ERR2230109.contigs.RAST.CDS.2803 and ERR2230109.contigs.RAST.CDS.2803 and unknown gene

36. Galactitol transport via PEP:Pyr PTS (GALTpts)
   galactitol [extracellular] + Phosphoenolpyruvate [cytoplasm] -> Galactitol 1-phosphate [cytoplasm] + Pyruvate [cytoplasm]
   Genes: ERR2230109.contigs.RAST.CDS.2018 and (ERR2230109.contigs.RAST.CDS.1553 or ERR2230109.contigs.RAST.CDS.2190) and (ERR2230109.contigs.RAST.CDS.2020 or ERR2230109.contigs.RAST.CDS.531) and unknown gene and (ERR2230109.contigs.RAST.CDS.529 or ERR2230109.contigs.RAST.CDS.2019)

37. D-galactose transport via ABC system (GALabc), EC 3.6.3.17
   ATP [cytoplasm] + D-Galactose [extracellular] + H2O [cytoplasm] -> ADP [cytoplasm] + D-Galactose [cytoplasm] + H+ [cytoplasm] + phosphate [cytoplasm]
   Genes: ERR2230109.contigs.RAST.CDS.1116 and ERR2230109.contigs.RAST.CDS.1120 and ERR2230109.contigs.RAST.CDS.1121

38. D-glucosamine transport via PEP:Pyr PTS (GAMpts)
   D-Glucosamine [extracellular] + Phosphoenolpyruvate [cytoplasm] -> D-Glucosamine 6-phosphate [cytoplasm] + Pyruvate [cytoplasm]
   Genes: (ERR2230109.contigs.RAST.CDS.1553 or ERR2230109.contigs.RAST.CDS.2190) and unknown gene

39. D-glucose transport via ABC system (GLCabc), EC 3.6.3.17
   ATP [cytoplasm] + D-glucose [extracellular] + H2O [cytoplasm] -> ADP [cytoplasm] + D-glucose [cytoplasm] + H+ [cytoplasm] + phosphate [cytoplasm]
   Genes: (ERR2230109.contigs.RAST.CDS.1456 and unknown genes or ERR2230109.contigs.RAST.CDS.1454 or ERR2230109.contigs.RAST.CDS.1791

40. D-glucose transport via PEP:Pyr PTS (GLCpts)
   D-glucose [extracellular] + Phosphoenolpyruvate [cytoplasm] -> D-Glucose 6-phosphate [cytoplasm] + Pyruvate [cytoplasm]
   Genes: (ERR2230109.contigs.RAST.CDS.2146 and ERR2230109.contigs.RAST.CDS.2146 and ERR2230109.contigs.RAST.CDS.2146) or (unknown gene and ERR2230109.contigs.RAST.CDS.2146 and ERR2230109.contigs.RAST.CDS.2146 and ERR2230109.contigs.RAST.CDS.2146 and (ERR2230109.contigs.RAST.CDS.1553 or ERR2230109.contigs.RAST.CDS.2190))

41. L-glutamine transport via ABC system (GLNabc), EC 3.6.3.21
   ATP [cytoplasm] + L-glutamine [extracellular] + H2O [cytoplasm] -> ADP [cytoplasm] + L-glutamine [cytoplasm] + H+ [cytoplasm] + phosphate [cytoplasm]
   Genes: ERR2230109.contigs.RAST.CDS.1520 and ERR2230109.contigs.RAST.CDS.1519 and unknown gene

42. L-glutamate transport via proton symport, reversible (GLUt2r)
   L-glutamate [extracellular] + H+ [extracellular] <-> L-glutamate [cytoplasm] + H+ [cytoplasm]
   Genes: ERR2230109.contigs.RAST.CDS.241 or ERR2230109.contigs.RAST.CDS.1280

43. Glycyl-L-asparagine transport via ABC system (GLYASNabc)
   ATP [cytoplasm] + Glycyl-L-asparagine [extracellular] + H2O [cytoplasm] -> ADP [cytoplasm] + Glycyl-L-asparagine [cytoplasm] + H+ [cytoplasm] + phosphate [cytoplasm]
   Genes: ERR2230109.contigs.RAST.CDS.2470 or ERR2230109.contigs.RAST.CDS.233 or ERR2230109.contigs.RAST.CDS.2462 or ERR2230109.contigs.RAST.CDS.231 or ERR2230109.contigs.RAST.CDS.2471 or ERR2230109.contigs.RAST.CDS.2464 or ERR2230109.contigs.RAST.CDS.232 or ERR2230109.contigs.RAST.CDS.2469 or ERR2230109.contigs.RAST.CDS.2465 or ERR2230109.contigs.RAST.CDS.229 or ERR2230109.contigs.RAST.CDS.559

44. Glycyl-L-aspartate transport via ABC system (GLYASPabc)
   ATP [cytoplasm] + Glycyl-L-aspartate [extracellular] + H2O [cytoplasm] -> ADP [cytoplasm] + Glycyl-L-aspartate [cytoplasm] + H+ [cytoplasm] + phosphate [cytoplasm]
   Genes: ERR2230109.contigs.RAST.CDS.2470 or ERR2230109.contigs.RAST.CDS.233 or ERR2230109.contigs.RAST.CDS.2462 or ERR2230109.contigs.RAST.CDS.231 or ERR2230109.contigs.RAST.CDS.232 or ERR2230109.contigs.RAST.CDS.2471 or ERR2230109.contigs.RAST.CDS.2464 or ERR2230109.contigs.RAST.CDS.2469 or ERR2230109.contigs.RAST.CDS.2465 or ERR2230109.contigs.RAST.CDS.229 or ERR2230109.contigs.RAST.CDS.559

45. Glycine betaine transport via proton symport, reversible (GLYBt2r)
   glycine betaine [extracellular] + H+ [extracellular] <-> glycine betaine [cytoplasm] + H+ [cytoplasm]
   Genes: ERR2230109.contigs.RAST.CDS.2894

46. sn-Glycerol 3-phosphate transport via ABC system (GLYC3Pabc), EC 3.6.3.20
   ATP [cytoplasm] + Glycerol 3-phosphate [extracellular] + H2O [cytoplasm] -> ADP [cytoplasm] + Glycerol 3-phosphate [cytoplasm] + H+ [cytoplasm] + phosphate [cytoplasm]
   Genes: ERR2230109.contigs.RAST.CDS.45 or ERR2230109.contigs.RAST.CDS.1457

47. Gly-Cys ABC transporter (GLYCYSabc)
   ATP [cytoplasm] + Gly-Cys [extracellular] + H2O [cytoplasm] -> ADP [cytoplasm] + Gly-Cys [cytoplasm] + H+ [cytoplasm] + phosphate [cytoplasm]
   Genes: ERR2230109.contigs.RAST.CDS.2470 or ERR2230109.contigs.RAST.CDS.233 or ERR2230109.contigs.RAST.CDS.231 or ERR2230109.contigs.RAST.CDS.2462 or ERR2230109.contigs.RAST.CDS.232 or ERR2230109.contigs.RAST.CDS.2464 or ERR2230109.contigs.RAST.CDS.2471 or ERR2230109.contigs.RAST.CDS.2469 or ERR2230109.contigs.RAST.CDS.2465 or ERR2230109.contigs.RAST.CDS.559 or ERR2230109.contigs.RAST.CDS.229

48. Glycyl-L-glutamine transport via ABC system (GLYGLNabc)
   ATP [cytoplasm] + Glycyl-L-glutamine [extracellular] + H2O [cytoplasm] -> ADP [cytoplasm] + Glycyl-L-glutamine [cytoplasm] + H+ [cytoplasm] + phosphate [cytoplasm]
   Genes: ERR2230109.contigs.RAST.CDS.233 or ERR2230109.contigs.RAST.CDS.2470 or ERR2230109.contigs.RAST.CDS.2462 or ERR2230109.contigs.RAST.CDS.231 or ERR2230109.contigs.RAST.CDS.232 or ERR2230109.contigs.RAST.CDS.2464 or ERR2230109.contigs.RAST.CDS.2471 or ERR2230109.contigs.RAST.CDS.2469 or ERR2230109.contigs.RAST.CDS.2465 or ERR2230109.contigs.RAST.CDS.559 or ERR2230109.contigs.RAST.CDS.229

49. Glycyl-L-glutamate transport via ABC system (GLYGLUabc)
   ATP [cytoplasm] + Glycyl-L-glutamate [extracellular] + H2O [cytoplasm] -> ADP [cytoplasm] + Glycyl-L-glutamate [cytoplasm] + H+ [cytoplasm] + phosphate [cytoplasm]
   Genes: ERR2230109.contigs.RAST.CDS.233 or ERR2230109.contigs.RAST.CDS.2470 or ERR2230109.contigs.RAST.CDS.231 or ERR2230109.contigs.RAST.CDS.2462 or ERR2230109.contigs.RAST.CDS.232 or ERR2230109.contigs.RAST.CDS.2464 or ERR2230109.contigs.RAST.CDS.2471 or ERR2230109.contigs.RAST.CDS.2469 or ERR2230109.contigs.RAST.CDS.2465 or ERR2230109.contigs.RAST.CDS.559 or ERR2230109.contigs.RAST.CDS.229

50. Transport of Glycylleucine by the Apical Pept1 Amino Acid Transporters (GLYLEUPEPT1tc)
   Glycylleucine [extracellular] + H+ [extracellular] -> Glycylleucine [cytoplasm] + H+ [cytoplasm]
   Genes: ERR2230109.contigs.RAST.CDS.2470 or ERR2230109.contigs.RAST.CDS.233 or ERR2230109.contigs.RAST.CDS.2462 or ERR2230109.contigs.RAST.CDS.231 or ERR2230109.contigs.RAST.CDS.232 or ERR2230109.contigs.RAST.CDS.2471 or ERR2230109.contigs.RAST.CDS.2464 or ERR2230109.contigs.RAST.CDS.2469 or ERR2230109.contigs.RAST.CDS.2465 or ERR2230109.contigs.RAST.CDS.229 or ERR2230109.contigs.RAST.CDS.559

51. Glycyl-L-methionine transport via ABC system (GLYMETabc)
   ATP [cytoplasm] + Glycyl-L-methionine [extracellular] + H2O [cytoplasm] -> ADP [cytoplasm] + Glycyl-L-methionine [cytoplasm] + H+ [cytoplasm] + phosphate [cytoplasm]
   Genes: ERR2230109.contigs.RAST.CDS.2470 or ERR2230109.contigs.RAST.CDS.233 or ERR2230109.contigs.RAST.CDS.231 or ERR2230109.contigs.RAST.CDS.2462 or ERR2230109.contigs.RAST.CDS.232 or ERR2230109.contigs.RAST.CDS.2471 or ERR2230109.contigs.RAST.CDS.2464 or ERR2230109.contigs.RAST.CDS.2469 or ERR2230109.contigs.RAST.CDS.559 or ERR2230109.contigs.RAST.CDS.229 or ERR2230109.contigs.RAST.CDS.2465

52. Glycyl-L-phenylalanine transport via ABC system (GLYPHEabc)
   ATP [cytoplasm] + Glycylphenylalanine [extracellular] + H2O [cytoplasm] -> ADP [cytoplasm] + Glycylphenylalanine [cytoplasm] + H+ [cytoplasm] + phosphate [cytoplasm]
   Genes: ERR2230109.contigs.RAST.CDS.233 or ERR2230109.contigs.RAST.CDS.2470 or ERR2230109.contigs.RAST.CDS.2462 or ERR2230109.contigs.RAST.CDS.231 or ERR2230109.contigs.RAST.CDS.2464 or ERR2230109.contigs.RAST.CDS.2471 or ERR2230109.contigs.RAST.CDS.232 or ERR2230109.contigs.RAST.CDS.2469 or ERR2230109.contigs.RAST.CDS.2465 or ERR2230109.contigs.RAST.CDS.229 or ERR2230109.contigs.RAST.CDS.559

53. Glycyl-L-proline transport via ABC system (GLYPROabc)
   ATP [cytoplasm] + Glycylproline [extracellular] + H2O [cytoplasm] -> ADP [cytoplasm] + Glycylproline [cytoplasm] + H+ [cytoplasm] + phosphate [cytoplasm]
   Genes: ERR2230109.contigs.RAST.CDS.233 or ERR2230109.contigs.RAST.CDS.2470 or ERR2230109.contigs.RAST.CDS.2462 or ERR2230109.contigs.RAST.CDS.231 or ERR2230109.contigs.RAST.CDS.2471 or ERR2230109.contigs.RAST.CDS.2464 or ERR2230109.contigs.RAST.CDS.232 or ERR2230109.contigs.RAST.CDS.2469 or ERR2230109.contigs.RAST.CDS.2465 or ERR2230109.contigs.RAST.CDS.229 or ERR2230109.contigs.RAST.CDS.559

54. Glycyl-L-tyrosine transport via ABC system (GLYTYRabc)
   ATP [cytoplasm] + Glycyl-L-tyrosine [extracellular] + H2O [cytoplasm] -> ADP [cytoplasm] + Glycyl-L-tyrosine [cytoplasm] + H+ [cytoplasm] + phosphate [cytoplasm]
   Genes: ERR2230109.contigs.RAST.CDS.2470 or ERR2230109.contigs.RAST.CDS.233 or ERR2230109.contigs.RAST.CDS.231 or ERR2230109.contigs.RAST.CDS.2462 or ERR2230109.contigs.RAST.CDS.2471 or ERR2230109.contigs.RAST.CDS.2464 or ERR2230109.contigs.RAST.CDS.232 or ERR2230109.contigs.RAST.CDS.2469 or ERR2230109.contigs.RAST.CDS.229 or ERR2230109.contigs.RAST.CDS.559 or ERR2230109.contigs.RAST.CDS.2465

55. glycine reversible transport via sodium symport (GLYt4r)
   Glycine [extracellular] + Sodium [extracellular] <-> Glycine [cytoplasm] + Sodium [cytoplasm]
   Genes: ERR2230109.contigs.RAST.CDS.661

56. H2O Transport via Diffusion (H2Ot)
   H2O [extracellular] <-> H2O [cytoplasm]

57. Heme transport via ABC system (HEMEti), EC 3.6.3.41
   ATP [cytoplasm] + H2O [cytoplasm] + Protoheme [extracellular] -> ADP [cytoplasm] + H+ [cytoplasm] + Protoheme [cytoplasm] + phosphate [cytoplasm]

58. hexanesulfonate transport via ABC system (HEXSabc)
   ATP [cytoplasm] + H2O [cytoplasm] + hexanesulfonate [extracellular] -> ADP [cytoplasm] + H+ [cytoplasm] + hexanesulfonate [cytoplasm] + phosphate [cytoplasm]
   Genes: ERR2230109.contigs.RAST.CDS.1771 and unknown genes

59. Mercury (Hg+2) ABC transporter (HG2abc)
   ATP [cytoplasm] + H2O [cytoplasm] + Hg2+ [cytoplasm] -> ADP [cytoplasm] + H+ [cytoplasm] + Hg2+ [extracellular] + phosphate [cytoplasm]
   Genes: ERR2230109.contigs.RAST.CDS.2983 or ERR2230109.contigs.RAST.CDS.658 or ERR2230109.contigs.RAST.CDS.2148 or ERR2230109.contigs.RAST.CDS.657

60. Hypoxanthine Transport (HYXNt)
   Hypoxanthine [extracellular] <-> Hypoxanthine [cytoplasm]
   Genes: ERR2230109.contigs.RAST.CDS.2189

61. isethionate transport via ABC system (ISETACabc)
   ATP [cytoplasm] + H2O [cytoplasm] + Isethionic acid [extracellular] -> ADP [cytoplasm] + H+ [cytoplasm] + Isethionic acid [cytoplasm] + phosphate [cytoplasm]
   Genes: ERR2230109.contigs.RAST.CDS.1771 and unknown genes

62. L-cysteate transport via ABC system (LCYSTabc)
   L-cysteate(1-) [extracellular] + ATP [cytoplasm] + H2O [cytoplasm] -> L-cysteate(1-) [cytoplasm] + ADP [cytoplasm] + H+ [cytoplasm] + phosphate [cytoplasm]
   Genes: ERR2230109.contigs.RAST.CDS.1771 and unknown genes

63. L-leucine reversible transport via proton symport (LEUt2r)
   H+ [extracellular] + L-leucine [extracellular] <-> H+ [cytoplasm] + L-leucine [cytoplasm]

64. L-lysine transport via ABC system (LYSabc), EC 3.6.3.21
   ATP [cytoplasm] + H2O [cytoplasm] + L-lysine [extracellular] -> ADP [cytoplasm] + H+ [cytoplasm] + L-lysine [cytoplasm] + phosphate [cytoplasm]
   Genes: ERR2230109.contigs.RAST.CDS.1193

65. maltohexaose transport via ABC system (MALTHXabc)
   ATP [cytoplasm] + H2O [cytoplasm] + Maltohexaose [extracellular] -> ADP [cytoplasm] + H+ [cytoplasm] + Maltohexaose [cytoplasm] + phosphate [cytoplasm]
   Genes: ERR2230109.contigs.RAST.CDS.2455 or ERR2230109.contigs.RAST.CDS.2454 or ERR2230109.contigs.RAST.CDS.1454

66. Maltotriose transport via ABC system (MALTTRabc), EC 3.6.3
   ATP [cytoplasm] + H2O [cytoplasm] + maltotriose [extracellular] -> ADP [cytoplasm] + H+ [cytoplasm] + maltotriose [cytoplasm] + phosphate [cytoplasm]
   Genes: ERR2230109.contigs.RAST.CDS.2454 and ERR2230109.contigs.RAST.CDS.2455 and ERR2230109.contigs.RAST.CDS.1454 and unknown gene

67. maltose transport via ABC system (MALTabc), EC 3.6.3.19
   ATP [cytoplasm] + H2O [cytoplasm] + Maltose [extracellular] -> ADP [cytoplasm] + H+ [cytoplasm] + Maltose [cytoplasm] + phosphate [cytoplasm]
   Genes: ERR2230109.contigs.RAST.CDS.1454 or (unknown gene and ERR2230109.contigs.RAST.CDS.1456 and unknown gene) or ERR2230109.contigs.RAST.CDS.1454 or ERR2230109.contigs.RAST.CDS.1791 or (ERR2230109.contigs.RAST.CDS.2455 and ERR2230109.contigs.RAST.CDS.2454 and unknown gene)

68. maltose transport via PEP:Pyr PTS (MALTpts)
   Maltose [extracellular] + Phosphoenolpyruvate [cytoplasm] -> Maltose 6-phosphate [cytoplasm] + Pyruvate [cytoplasm]
   Genes: (ERR2230109.contigs.RAST.CDS.1553 or ERR2230109.contigs.RAST.CDS.2190) and unknown genes

69. D-mannose transport via PEP:Pyr PTS (MANpts)
   D-Mannose [extracellular] + Phosphoenolpyruvate [cytoplasm] -> D-Mannose 6-phosphate [cytoplasm] + Pyruvate [cytoplasm]
   Genes: ERR2230109.contigs.RAST.CDS.204 or ERR2230109.contigs.RAST.CDS.1093 or ERR2230109.contigs.RAST.CDS.2504 or ((ERR2230109.contigs.RAST.CDS.2506 or ERR2230109.contigs.RAST.CDS.1095) and (ERR2230109.contigs.RAST.CDS.202 or ERR2230109.contigs.RAST.CDS.2506 or ERR2230109.contigs.RAST.CDS.1096) and (ERR2230109.contigs.RAST.CDS.1553 or ERR2230109.contigs.RAST.CDS.2190) and ERR2230109.contigs.RAST.CDS.1094 and unknown gene)

70. L-methionyl-L-alanine transport via ABC system (METALAabc)
   ATP [cytoplasm] + H2O [cytoplasm] + L-methionyl-L-alanine [extracellular] -> ADP [cytoplasm] + H+ [cytoplasm] + L-methionyl-L-alanine [cytoplasm] + phosphate [cytoplasm]
   Genes: ERR2230109.contigs.RAST.CDS.233 or ERR2230109.contigs.RAST.CDS.2470 or ERR2230109.contigs.RAST.CDS.2462 or ERR2230109.contigs.RAST.CDS.231 or ERR2230109.contigs.RAST.CDS.2464 or ERR2230109.contigs.RAST.CDS.2471 or ERR2230109.contigs.RAST.CDS.232 or ERR2230109.contigs.RAST.CDS.2469 or ERR2230109.contigs.RAST.CDS.2465 or ERR2230109.contigs.RAST.CDS.559 or ERR2230109.contigs.RAST.CDS.229

71. D-methionine transport via ABC system (METDabc)
   ATP [cytoplasm] + H2O [cytoplasm] + D-Methionine [extracellular] -> ADP [cytoplasm] + H+ [cytoplasm] + D-Methionine [cytoplasm] + phosphate [cytoplasm]
   Genes: unknown gene and ERR2230109.contigs.RAST.CDS.565 and ERR2230109.contigs.RAST.CDS.566

72. L-methionine S-oxide transport via ABC system (METSOX1abc)
   ATP [cytoplasm] + H2O [cytoplasm] + L-Methionine Sulfoxide [extracellular] -> ADP [cytoplasm] + H+ [cytoplasm] + L-Methionine Sulfoxide [cytoplasm] + phosphate [cytoplasm]
   Genes: unknown gene and ERR2230109.contigs.RAST.CDS.565 and ERR2230109.contigs.RAST.CDS.566

73. L-methionine R-oxide transport via ABC system (METSOX2abc)
   ATP [cytoplasm] + H2O [cytoplasm] + L-methionine-R-sulfoxide [extracellular] -> ADP [cytoplasm] + H+ [cytoplasm] + L-methionine-R-sulfoxide [cytoplasm] + phosphate [cytoplasm]
   Genes: unknown gene and ERR2230109.contigs.RAST.CDS.565 and ERR2230109.contigs.RAST.CDS.566

74. L-methionine transport via ABC system (METabc)
   ATP [cytoplasm] + H2O [cytoplasm] + L-methionine [extracellular] -> ADP [cytoplasm] + H+ [cytoplasm] + L-methionine [cytoplasm] + phosphate [cytoplasm]
   Genes: unknown gene and ERR2230109.contigs.RAST.CDS.565 and ERR2230109.contigs.RAST.CDS.566

75. magnesium transport via ABC system (MG2abc), EC 3.6.3.2
   ATP [cytoplasm] + H2O [cytoplasm] + magnesium [extracellular] -> ADP [cytoplasm] + H+ [cytoplasm] + magnesium [cytoplasm] + phosphate [cytoplasm]

76. Menaquinone secretion (menaquinone 7) (MK7te)
   Menaquinone 7 [extracellular] -> Menaquinone 7 [cytoplasm]

77. mannitol transport via PEP:Pyr PTS (MNLpts)
   D-Mannitol [extracellular] + Phosphoenolpyruvate [cytoplasm] -> D-Mannitol 1-phosphate [cytoplasm] + Pyruvate [cytoplasm]
   Genes: ERR2230109.contigs.RAST.CDS.2395 and ERR2230109.contigs.RAST.CDS.2395 and unknown gene and (ERR2230109.contigs.RAST.CDS.2190 or ERR2230109.contigs.RAST.CDS.1553) and unknown gene

78. manganese transport in via proton symport (MNt2)
   H+ [extracellular] + Mn2+ [extracellular] -> H+ [cytoplasm] + Mn2+ [cytoplasm]

79. MOPS transport via ABC system (MOPSabc)
   ATP [cytoplasm] + H2O [cytoplasm] + 3-(n-Morpholino)Propanesulfonic Acid [extracellular] -> ADP [cytoplasm] + H+ [cytoplasm] + 3-(n-Morpholino)Propanesulfonic Acid [cytoplasm] + phosphate [cytoplasm]
   Genes: unknown genes and ERR2230109.contigs.RAST.CDS.1771

80. methanesulfonate transport via ABC system (periplasm) (MSO3abc)
   ATP [cytoplasm] + H2O [cytoplasm] + methanesulfonate [extracellular] -> ADP [cytoplasm] + H+ [cytoplasm] + methanesulfonate [cytoplasm] + phosphate [cytoplasm]
   Genes: unknown genes and ERR2230109.contigs.RAST.CDS.1771

81. Sodium Proton Antiporter (H:Na Is 1:1) (NAt3_1)
   H+ [extracellular] + Sodium [cytoplasm] <-> H+ [cytoplasm] + Sodium [extracellular]
   Genes: ERR2230109.contigs.RAST.CDS.1101 or (ERR2230109.contigs.RAST.CDS.1101 and ERR2230109.contigs.RAST.CDS.819)

82. Transport of Ammonium ion (NH4tb), EC 3.2.1.18
   Ammonium [extracellular] <-> Ammonium [cytoplasm]

83. nitrate transport via ABC system (NO3abc)
   ATP [cytoplasm] + H2O [cytoplasm] + Nitrate [extracellular] -> ADP [cytoplasm] + H+ [cytoplasm] + Nitrate [cytoplasm] + phosphate [cytoplasm]
   Genes: ERR2230109.contigs.RAST.CDS.1773

84. O2 transport in via diffusion (O2t5i)
   O2 [extracellular] -> O2 [cytoplasm]

85. Octadecanoate transport via proton symport (OCDCAt2)
   H+ [extracellular] + octadecanoate (n-C18:0) [extracellular] -> H+ [cytoplasm] + octadecanoate (n-C18:0) [cytoplasm]

86. ornithine transport via ABC system (ORNabc), EC 3.6.3.21
   ATP [cytoplasm] + H2O [cytoplasm] + Ornithine [extracellular] -> ADP [cytoplasm] + H+ [cytoplasm] + Ornithine [cytoplasm] + phosphate [cytoplasm]
   Genes: ERR2230109.contigs.RAST.CDS.1193

87. Lead (Pb+2) ABC transporter (PBt)
   ATP [cytoplasm] + H2O [cytoplasm] + Lead [cytoplasm] -> ADP [cytoplasm] + H+ [cytoplasm] + Lead [extracellular] + phosphate [cytoplasm]
   Genes: ERR2230109.contigs.RAST.CDS.657 or ERR2230109.contigs.RAST.CDS.2148 or ERR2230109.contigs.RAST.CDS.658 or ERR2230109.contigs.RAST.CDS.2983

88. L-phenylalanine reversible transport via proton symport (PHEt2r)
   H+ [extracellular] + L-phenylalanine [extracellular] <-> H+ [cytoplasm] + L-phenylalanine [cytoplasm]

89. phosphate transport via ABC system (PIabc), EC 3.6.3.27
   ATP [cytoplasm] + H2O [cytoplasm] + phosphate [extracellular] -> ADP [cytoplasm] + H+ [cytoplasm] + 2 phosphate [cytoplasm]
   Genes: ERR2230109.contigs.RAST.CDS.644 and ERR2230109.contigs.RAST.CDS.645 and ERR2230109.contigs.RAST.CDS.642 and ERR2230109.contigs.RAST.CDS.643

90. PIt7ir
   3 Sodium [extracellular] + phosphate [extracellular] -> 3 Sodium [cytoplasm] + phosphate [cytoplasm]
   Genes: ERR2230109.contigs.RAST.CDS.1207 or ERR2230109.contigs.RAST.CDS.278

91. Pantothenate sodium symporter (PNTOt4)
   Sodium [extracellular] + (R)-Pantothenate [extracellular] -> Sodium [cytoplasm] + (R)-Pantothenate [cytoplasm]

92. proline transporter (PROt4r)
   Sodium [extracellular] + L-proline [extracellular] <-> Sodium [cytoplasm] + L-proline [cytoplasm]
   Genes: ERR2230109.contigs.RAST.CDS.1988

93. Putrescine-ABC transport (PTRCabc), EC 3.6.3.31
   ATP [cytoplasm] + H2O [cytoplasm] + Putrescine [extracellular] -> ADP [cytoplasm] + H+ [cytoplasm] + phosphate [cytoplasm] + Putrescine [cytoplasm]
   Genes: (ERR2230109.contigs.RAST.CDS.2681 or ERR2230109.contigs.RAST.CDS.960) and ERR2230109.contigs.RAST.CDS.2678 and unknown genes and ERR2230109.contigs.RAST.CDS.2679 and ERR2230109.contigs.RAST.CDS.2680 and unknown gene

94. riboflavin transport in via proton symport reversible (RIBFLVt2r)
   H+ [extracellular] + Riboflavin [extracellular] <-> H+ [cytoplasm] + Riboflavin [cytoplasm]
   Genes: ERR2230109.contigs.RAST.CDS.512 or ERR2230109.contigs.RAST.CDS.1575 or ERR2230109.contigs.RAST.CDS.242

95. salicin transport via PEP:Pyr PTS (SALCpts)
   Phosphoenolpyruvate [cytoplasm] + Salicin [extracellular] -> Pyruvate [cytoplasm] + Salicin 6-phosphate [cytoplasm]
   Genes: (ERR2230109.contigs.RAST.CDS.2190 or ERR2230109.contigs.RAST.CDS.1553) and unknown genes

96. D sorbitol transport via PEPPyr PTS (SBTpts)
   Phosphoenolpyruvate [cytoplasm] + D-glucitol [extracellular] -> Pyruvate [cytoplasm] + D-Sorbitol 6-phosphate [cytoplasm]
   Genes: unknown gene and ERR2230109.contigs.RAST.CDS.501 and ERR2230109.contigs.RAST.CDS.502 and ERR2230109.contigs.RAST.CDS.500 and (ERR2230109.contigs.RAST.CDS.1553 or ERR2230109.contigs.RAST.CDS.2190)

97. Siroheme transport via ABC system (SHEMEabc)
   ATP [cytoplasm] + H2O [cytoplasm] + Siroheme [extracellular] -> ADP [cytoplasm] + H+ [cytoplasm] + phosphate [cytoplasm] + Siroheme [cytoplasm]

98. sulfate transport in via proton symport (SO4t2)
   H+ [extracellular] + sulfate [extracellular] <-> H+ [cytoplasm] + sulfate [cytoplasm]
   Genes: ERR2230109.contigs.RAST.CDS.102

99. spermidine transport via ABC system (SPMDabc), EC 3.6.3.31
   ATP [cytoplasm] + H2O [cytoplasm] + Spermidine [extracellular] -> ADP [cytoplasm] + H+ [cytoplasm] + phosphate [cytoplasm] + Spermidine [cytoplasm]
   Genes: unknown genes and ERR2230109.contigs.RAST.CDS.2679 and unknown gene and ERR2230109.contigs.RAST.CDS.2680 and (ERR2230109.contigs.RAST.CDS.2681 or ERR2230109.contigs.RAST.CDS.960) and ERR2230109.contigs.RAST.CDS.2678

100. Succinate transport via diffusion (SUCCt)
   Succinate [cytoplasm] <-> Succinate [extracellular]

101. sucrose transport via PEP:Pyr PTS (SUCpts), EC 2.7.1.69
   Phosphoenolpyruvate [cytoplasm] + Sucrose [extracellular] -> Pyruvate [cytoplasm] + Sucrose 6-phosphate [cytoplasm]
   Genes: unknown gene and (ERR2230109.contigs.RAST.CDS.1553 or ERR2230109.contigs.RAST.CDS.2190) and unknown genes

102. sulfoacetate transport via ABC system (SULFACabc)
   ATP [cytoplasm] + H2O [cytoplasm] + sulfoacetate [extracellular] -> ADP [cytoplasm] + H+ [cytoplasm] + phosphate [cytoplasm] + sulfoacetate [cytoplasm]
   Genes: ERR2230109.contigs.RAST.CDS.1771 and unknown genes

103. taurine transport via ABC system (TAURabc), EC 3.6.3.36
   ATP [cytoplasm] + H2O [cytoplasm] + Taurine [extracellular] -> ADP [cytoplasm] + H+ [cytoplasm] + phosphate [cytoplasm] + Taurine [cytoplasm]
   Genes: unknown genes and ERR2230109.contigs.RAST.CDS.1771) or ERR2230109.contigs.RAST.CDS.1773

104. trehalose transport via PEP:Pyr PTS (TREpts), EC 2.7.1.69
   Phosphoenolpyruvate [cytoplasm] + Trehalose [extracellular] -> Pyruvate [cytoplasm] + alpha,alpha-Trehalose 6-phosphate [cytoplasm]
   Genes: unknown gene and (ERR2230109.contigs.RAST.CDS.2190 or ERR2230109.contigs.RAST.CDS.1553) and unknown genes

105. Tetradecanoate transport via proton symport (TTDCAt2)
   H+ [extracellular] + tetradecanoate (n-C14:0) [extracellular] -> H+ [cytoplasm] + tetradecanoate (n-C14:0) [cytoplasm]

106. L-tyrosine reversible transport via proton symport (TYRt2r)
   H+ [extracellular] + L-tyrosine [extracellular] <-> H+ [cytoplasm] + L-tyrosine [cytoplasm]

107. uracil transport in via proton symport reversible (URAt2r)
   H+ [extracellular] + uracil [extracellular] <-> H+ [cytoplasm] + uracil [cytoplasm]
   Genes: ERR2230109.contigs.RAST.CDS.1357

108. zinc transport via ABC system (ZNabc), EC 3.6.3.5
   ATP [cytoplasm] + H2O [cytoplasm] + Zinc [extracellular] -> ADP [cytoplasm] + H+ [cytoplasm] + phosphate [cytoplasm] + Zinc [cytoplasm]
   Genes: ERR2230109.contigs.RAST.CDS.552 and ERR2230109.contigs.RAST.CDS.553 and ERR2230109.contigs.RAST.CDS.554

109. Major Facilitator (Mfs) Tcdb:2.A.18.6.3 (r1144)
   L-glutamate [extracellular] + Sodium [extracellular] -> L-glutamate [cytoplasm] + Sodium [cytoplasm]
   Genes: ERR2230109.contigs.RAST.CDS.1280 or ERR2230109.contigs.RAST.CDS.241

110. Major Facilitator(MFS) TCDB:2.A.1.14.6 (r2137)
   Chloride [extracellular] <-> Chloride [cytoplasm]
   Genes: ERR2230109.contigs.RAST.CDS.178

111. Copper transport via ABC system (Cuabc), EC 3.6.3.4
   ATP [cytoplasm] + Cu2+ [extracellular] + H2O [cytoplasm] -> ADP [cytoplasm] + Cu2+ [cytoplasm] + H+ [cytoplasm] + phosphate [cytoplasm]
   Genes: ERR2230109.contigs.RAST.CDS.2983 or ERR2230109.contigs.RAST.CDS.657 or ERR2230109.contigs.RAST.CDS.2148 or ERR2230109.contigs.RAST.CDS.658

112. Copper export via ATPase (Cut1), EC 3.6.3, 3.6.3.4
   ATP [cytoplasm] + Cu2+ [cytoplasm] + H2O [cytoplasm] -> ADP [cytoplasm] + Cu2+ [extracellular] + H+ [cytoplasm] + phosphate [cytoplasm]
   Genes: ERR2230109.contigs.RAST.CDS.2983 or ERR2230109.contigs.RAST.CDS.2148 or ERR2230109.contigs.RAST.CDS.657 or ERR2230109.contigs.RAST.CDS.658

113. potassium transport via uniport reversible (facilitated diffusion) (Kt1r)
   potassium [extracellular] <-> potassium [cytoplasm]

114. potassium proton antiporter irreversible (Kt3)
   H+ [extracellular] + potassium [cytoplasm] -> H+ [cytoplasm] + potassium [extracellular]
   Genes: ERR2230109.contigs.RAST.CDS.2353 or ERR2230109.contigs.RAST.CDS.2068 or ERR2230109.contigs.RAST.CDS.1395 or ERR2230109.contigs.RAST.CDS.2352 or ERR2230109.contigs.RAST.CDS.1394

115. D-ribose transport out via ABC system (RIBABCte)
   ATP [cytoplasm] + H2O [cytoplasm] + D-ribose [cytoplasm] -> ADP [cytoplasm] + H+ [cytoplasm] + phosphate [cytoplasm] + D-ribose [extracellular]
   Genes: unknown gene and ERR2230109.contigs.RAST.CDS.2569 and (ERR2230109.contigs.RAST.CDS.1593 or ERR2230109.contigs.RAST.CDS.2568) and unknown gene

116. D-ribose transport via ABC system (RIBabc), EC 3.6.3.17
   ATP [cytoplasm] + H2O [cytoplasm] + D-ribose [extracellular] -> ADP [cytoplasm] + H+ [cytoplasm] + phosphate [cytoplasm] + D-ribose [cytoplasm]
   Genes: (ERR2230109.contigs.RAST.CDS.2568 or ERR2230109.contigs.RAST.CDS.1593) and ERR2230109.contigs.RAST.CDS.2569 and unknown genes